Vitamins and Cofactor Biosynthesis in Flavonifractor plautii YL31
Subsystem of EMBL GEMs Flavonifractor plautii YL31, a genome-scale metabolic model of Flavonifractor plautii YL31. It holds 5 reactions and 5 genes.
The model file names no subsystems; reactions are grouped by the subsystem or pathway that their identifiers have in BiGG, VMH, KEGG or MetaCyc, so a group may be only a fragment of its pathway.

reaction | equation | compartment | EC | gene rule | PMID
ACPS: Acyl Carrier Protein Synthase | CoA + H2O → 2 H+ + Pantetheine 4'-phosphate + Adenosine 3',5'-bisphosphate | cytosol | 3.6.1.- | WP_065534047.1 | -
MTHFR: 5,10-methylenetetrahydrofolate reductase (FADH2) | FADH2 + H+ + 5,10-Methylenetetrahydrofolate → 5-Methyltetrahydrofolate + FAD | cytosol | 1.7.99.5 | WP_084461969.1 | -
PPNCL: Phosphopantothenate-cysteine ligase | D-4'-Phosphopantothenate + CTP + L-Cysteine → N-((R)-4-Phosphopantothenoyl)-L-cysteine + CDP + H+ + Phosphate | cytosol | 6.3.2.5 | WP_065533694.1 | -
CPPPGOAN2: Oxygen Independent coproporphyrinogen-III oxidase | 2 S-Adenosyl-L-methionine + Coproporphyrinogen III + 2 NADPH + 2 Ferredoxin (oxidized form 4:2) → 2 CO2 + 2 5'-Deoxyadenosine + 2 H+ + 2 L-Methionine + 2 NADP+ + Protoporphyrinogen IX + 2 Ferredoxin (reduced form 4:2) | cytosol | - | WP_065534276.1 | -
MECDPDH4: 2C-methyl-D-erythritol 2,4 cyclodiphosphate dehydratase | 2-C-methyl-D-erythritol 2,4-cyclodiphosphate + H+ + Ferredoxin (reduced form 4:2) → 1-hydroxy-2-methyl-2-(E)-butenyl 4-diphosphate + H2O + Ferredoxin (oxidized form 4:2) | cytosol | - | WP_065534679.1 | -

Genes: WP_065534047.1, WP_065534276.1, WP_065534679.1, WP_084461969.1, WP_065533694.1